One subsystem of blankName (saracardoso/Metabolic_Models), a genome-scale metabolic model of Homo sapiens: 10 reactions and 4 genes.

1. MAR03960, EC 1.15.1.1
   2 H+ + 2 O2- => H2O2 + O2  (cytosol)
   Genes: SOD3 or SOD2 or SOD1
   Evidence: PMID 17603022, 6240978, 7876265
   KEGG R00275; MetaNetX MNXR104498 Closed in the default model.

2. MAR03980, EC 1.11.1.6
   2 H2O2 => 2 H2O + O2  (cytosol)
   Genes: CAT
   Evidence: PMID 12054464, 1657986
   Rhea 20310, 20309; KEGG R00009; MetaNetX MNXR96455

3. MAR03982, EC 1.11.1.6
   2 H2O2 => 2 H2O + O2  (mitochondria)
   Genes: CAT
   Evidence: PMID 12054464, 1657986
   Rhea 20310, 20309; KEGG R00009; MetaNetX MNXR96455

4. MAR04767, EC 2.4.1.95
   bilirubin + bilirubin-bisglucuronoside => 2 bilirubin-monoglucuronoside  (endoplasmic reticulum)
   KEGG R00062; MetaNetX MNXR106368

5. MAR06608
   hydroxide => hydroxyl radical  (cytosol) Closed in the default model.

6. MAR08409, EC 1.15.1.1
   2 H+ + 2 O2- => H2O2 + O2  (extracellular)
   Genes: SOD3
   Rhea 20697, 20696; KEGG R00275; MetaNetX MNXR104498 Closed in the default model.

7. MAR08410, EC 1.15.1.1
   2 H+ + 2 O2- => H2O2 + O2  (mitochondria)
   Genes: SOD2
   KEGG R00275; MetaNetX MNXR104498

8. MAR08413, EC 1.15.1.1
   2 H+ + 2 O2- => H2O2 + O2  (nucleus)
   Genes: SOD1
   Rhea 20697, 20696; KEGG R00275; MetaNetX MNXR104498

9. MAR08415, EC 1.15.1.1
   2 H+ + 2 O2- => H2O2 + O2  (peroxisome)
   Genes: SOD1
   Rhea 20697, 20696; KEGG R00275; MetaNetX MNXR104498

10. Catalase
   2 H2O2 => 2 H2O + O2  (endoplasmic reticulum)
   Rhea 20310, 20309

Subsystem: ROS detoxification